One subsystem of Bradyrhizobium japonicum USDA 110 SEED model (ModelSEED/ProjectNotebooks), a genome-scale metabolic model of Bradyrhizobium diazoefficiens USDA 110: 4 reactions and 4 genes.

reaction | equation | compartment | EC | gene rule | PMID
L-1-Pyrroline-5-carboxylate:NAD+ oxidoreductase | 2 H2O + NAD + 1-Pyrroline-5-carboxylate <-> NADH + L-Glutamate + H+ | cytosol | 1.5.1.12 | peg.7261 | -
L-Ornithine:2-oxo-acid aminotransferase | 2-Oxoglutarate + Ornithine <-> L-Glutamate + L-Glutamate5-semialdehyde | cytosol | 2.6.1.13 | peg.2855 | -
L-Arginine amidinohydrolase | H2O + L-Arginine <-> Ornithine + Urea | cytosol | 3.5.3.1 | peg.6122 | -
L-Arginine iminohydrolase | H2O + L-Arginine -> NH3 + Citrulline | cytosol | 3.5.3.6 | peg.7310 | -

Genes: peg.7261, peg.2855, peg.6122, peg.7310

Subsystem: Arginine and Ornithine Degradation